Organism: Homo sapiens
Category: Metabolic

Description:
A triglyceride (TG, triacylglycerol, TAG, or triacylglyceride) is an ester derived from glycerol and three fatty acids. Triglycerides are the main constituents of body fat in humans and other animals, as well as vegetable fat. They are also present in the blood to enable the bidirectional transference of adipose fat and blood glucose from the liver, and are a major component of human skin oils. (Wikipedia) De novo biosynthesis of triglycerides is also known as the phosphatidic acid pathway, and it is mainly associated with the liver and adipose tissue. All membrane-localized enzymes are coloured dark green in the image. First, dihydroxyacetone phosphate (or glycerone phosphate) from glycolysis is used by the cytosolic enzyme glycerol-3-phosphate dehydrogenase [NAD(+)] to synthesize sn-glycerol 3-phosphate. Second, the mitochondrial outer membrane enzyme glycerol-3-phosphate acyltransferase esterifies an acyl-group to the sn-1 position of sn-glycerol 3-phosphate to form 1-acyl-sn-glycerol 3-phosphate (lysophosphatidic acid or LPA). The next three steps are localized to the endoplasmic reticulum membrane. The enzyme 1-acyl-sn-glycerol-3-phosphate acyltransferase converts LPA into phosphatidic acid (1,2-diacyl-sn-glycerol 3-phosphate) by esterifying an acyl-group to the sn-2 position of the glycerol backbone. Next, magnesium-dependent phosphatidate phosphatase catalyzes the conversion of phosphatidic acid into diacylglycerol. Last, the enzyme diacylglycerol O-acyltransferase synthesizes triacylglycerol from diacylglycerol and a fatty acyl-CoA.

Proteins:
Glycerol-3-phosphate acyltransferase 1, mitochondrial (GPAM, Q9HCL2); Glycerol-3-phosphate dehydrogenase [NAD(+)], cytoplasmic (GPD1, P21695); 1-acyl-sn-glycerol-3-phosphate acyltransferase alpha (AGPAT1, Q99943); Diacylglycerol O-acyltransferase 1 (DGAT1, O75907); Phosphatidate phosphatase LPIN1 (LPIN1, Q14693)

Metabolites:
Adrenoyl-CoA; Coenzyme A; DG(22:1(13Z)/20:1(11Z)/0:0); Dihydroxyacetone phosphate; Erucoyl-CoA; Glycerol 3-phosphate; Gondoyl-CoA; Hydrogen Ion; LPA(22:1(13Z)/0:0); NAD; NADH; PA(22:1(13Z)/20:1(11Z)); Phosphate; TG(22:1(13Z)/20:1(11Z)/22:4(7Z,10Z,13Z,16Z)); Water

Reactions:
1. NADH + Dihydroxyacetone phosphate + Hydrogen Ion => NAD + Glycerol 3-phosphate; enzyme: Glycerol-3-phosphate dehydrogenase [NAD(+)], cytoplasmic (GPD1)
2. Glycerol 3-phosphate + Erucoyl-CoA => Coenzyme A + LPA(22:1(13Z)/0:0); enzyme: Glycerol-3-phosphate acyltransferase 1, mitochondrial (GPAM)
3. LPA(22:1(13Z)/0:0) + Gondoyl-CoA => Coenzyme A + PA(22:1(13Z)/20:1(11Z)); enzyme: 1-acyl-sn-glycerol-3-phosphate acyltransferase alpha (AGPAT1)
4. Water + PA(22:1(13Z)/20:1(11Z)) => DG(22:1(13Z)/20:1(11Z)/0:0) + Phosphate; enzyme: Phosphatidate phosphatase LPIN1 (LPIN1)
5. DG(22:1(13Z)/20:1(11Z)/0:0) + Adrenoyl-CoA => Coenzyme A + TG(22:1(13Z)/20:1(11Z)/22:4(7Z,10Z,13Z,16Z)); enzyme: Diacylglycerol O-acyltransferase 1 (DGAT1)

Linked pathways:
Glycolysis via Dihydroxyacetone phosphate

References:
PMID 18238778, PMID 21873652, PMID 16214399, PMID 8944226, PMID 24549054, PMID 7772607, PMID 14702039, PMID 17974005

Pathway: De Novo Triacylglycerol Biosynthesis TG(22:1(13Z)/20:1(11Z)/22:4(7Z,10Z,13Z,16Z)) (SMP0023559, PW024434)